Transport, Mitochondrial in an organism or community that the file does not name
Subsystem of Mergem of iYO844 translated to bigg (mergem v1.1.0) (felipeg210303/GEMcompare), a genome-scale metabolic model of an organism or community that the file does not name. It holds 3 reactions and 2 genes.
The model file names no subsystems; reactions are grouped by the subsystem or pathway that their identifiers have in BiGG, VMH, KEGG or MetaCyc, so a group may be only a fragment of its pathway.

1. L-histidine transport in via proton symport (R_HISt2m)
   h [extracellular] + his-L [extracellular] -> h [cytoplasm] + his-L [cytoplasm]
   Genes: BG11101 or BG12750

2. glycine transport in/out via proton symport (R_GLYt2m)
   gly [extracellular] + h [extracellular] <-> gly [cytoplasm] + h [cytoplasm]

3. L-phenylalanine transport in/out via proton symport (R_PHEt2m)
   h [extracellular] + phe-L [extracellular] <-> h [cytoplasm] + phe-L [cytoplasm]